A KEGG organism pathway
Organism: Helicobacter pylori Gambia94/24 (Prokaryotes > Bacteria > Campylobacterota > Helicobacter)
Projected from a reference pathway through KEGG orthologs, so not all of it need apply to this organism.

## Interactions and regulation (reference wiring, genes placed by orthology)
* Key: -> activation, -| inhibition, => induced expression, =| repressed expression, --- binding, -+- dissociation, ..> indirect effect, -/- lost interaction, ... state change.
* HPGAM_00440 [mcp]/HPGAM_00535 [mcp]/HPGAM_00555 [mcp] -> the complex of HPGAM_05460 [cheW] + HPGAM_05455 [cheA]
* HPGAM_05455 [cheA] -> HPGAM_02065 [cheY]; HPGAM_03170 [cheV]/HPGAM_00095 [cheV]/HPGAM_05450 [cheV] (phosphorylation)
* HPGAM_02065 [cheY] ..> the complex of HPGAM_02245 [fliN]/HPGAM_03005 [fliN] + fliM + fliG
* the complex of HPGAM_02245 [fliN]/HPGAM_03005 [fliN] + fliM + fliG ..> the complex of HPGAM_04205 [motA] + motB
* HPGAM_02245 [fliN]/HPGAM_03005 [fliN] -| HPGAM_02065 [cheY] (dephosphorylation)
* Dipeptide -> HPGAM_01670 [dppA]

## Genes
* HPGAM_00440: methyl-accepting chemotaxis protein [K03406]
* HPGAM_00535: methyl-accepting chemotaxis protein [K03406]
* HPGAM_00555: Methyl-accepting chemotaxis protein tlpB; putative signal peptide [K03406]
* HPGAM_01670: dipeptide ABC transporter periplasmic dipeptide-binding protein DppA [K12368]
* HPGAM_05455: histidine kinase [K03407; EC 2.7.13.3]
* HPGAM_05460: purine-binding chemotaxis protein CheW [K03408]
* HPGAM_02065: Chemotactic response regulator, two-component system [K03413]
* HPGAM_03170: Chemotaxis protein [K03415]
* HPGAM_00095: chemotaxis protein (cheV) [K03415]
* HPGAM_05450: putative chemotaxis protein [K03415]
* fliG (HPGAM_01900): flagellar motor switch protein G [K02410]
* fliM (HPGAM_02240): flagellar motor switch protein FliM [K02416]
* HPGAM_02245: flagellar motor switch protein FliY [K02417]
* HPGAM_03005: flagellar motor switch protein [K02417]
* HPGAM_04205: flagellar motor protein MotA [K02556]
* motB (HPGAM_04210): flagellar motor protein MotB [K02557]

The pathway described above: Bacterial chemotaxis - Helicobacter pylori Gambia94/24
KEGG pathway heg02030
Class: Cellular Processes > Cell motility

Chemotaxis is the process by which cells sense chemical gradients in their environment and then move towards more favorable conditions. In chemotaxis, events at the receptors control autophosphorylation of the CheA histidine kinase, and the phosphohistidine is the substrate for the response regulator CheY, which catalyzes the transfer of the phosphoryl group to a conserved aspartate. The resulting CheY-P can interact with the switch mechanism in the motor. This interaction causes a change in behavior, such as in direction or speed of rotation of flagella.
